Drug metabolism in Providencia stuartii ATCC 25827
Subsystem of AGORA2 Providencia stuartii ATCC 25827, a genome-scale metabolic model of Providencia stuartii ATCC 25827, version 2.01. It holds 5 reactions and 1 gene.
Reactions are grouped by the subsystem they have in other AGORA2 strains.

reaction | equation | compartment | EC | gene rule | PMID
Glycerone Phosphate Phosphohydrolase (Fostamatinib), periplasmatic | O2 [periplasm] + R788 (Fostamatinib) [periplasm] -> Carbon dioxide [periplasm] + proton [cytoplasm] + hydrogenphosphate [cytoplasm] + R406 [periplasm] | several | - | - | -
Cytochrome Cbb3 oxidase (Ubiquinol), periplasmatic | 4 proton [cytoplasm] + 0.5 O2 [cytoplasm] + Ubiquinol-8 [cytoplasm] -> Water [cytoplasm] + 4 proton [periplasm] + Ubiquinone-8 [cytoplasm] | several | - | - | -
Cytidine Deaminase (Gemcitabine) | Gemcitabine + Water + proton -> 2,2-Difluorodeoxyuridine + Ammonium | cytoplasm | - | 471874.6.1751.peg | -
H+/K+ Gastric/Non-Gastric P-ATPase And ABC ATPase, periplasmatic | ATP [cytoplasm] + Water [cytoplasm] + potassium [periplasm] -> ADP [cytoplasm] + proton [periplasm] + potassium [cytoplasm] + hydrogenphosphate [cytoplasm] | several | 3.6.3.10, 3.6.3.12 | - | -
NAD(P) transhydrogenase, periplasmatic | 2 proton [periplasm] + Nicotinamide adenine dinucleotide - reduced [cytoplasm] + Nicotinamide adenine dinucleotide phosphate [cytoplasm] -> 2 proton [cytoplasm] + Nicotinamide adenine dinucleotide [cytoplasm] + Nicotinamide adenine dinucleotide phosphate - reduced [cytoplasm] | several | 1.6.1.1 | - | -